# ABC transporters - Burkholderia thailandensis H0587
KEGG pathway btz02010
Organism: Burkholderia thailandensis H0587 (Prokaryotes > Bacteria > Betaproteobacteria > Burkholderia)
Genes are placed on KEGG's reference pathway by orthology. The organism may not use every step.
Class: Environmental Information Processing > Membrane transport

## Interactions and regulation (reference wiring, genes placed by orthology)
- Sulfate/Thiosulfate is linked to the complex of cysA + cysW + cysT + BTL_33 [cysP] (relation type not given).
- Orthophosphate is linked to the complex of pstB + pstA + pstC + pstS (relation type not given).
- L-Lysine/L-Arginine/L-Ornithine is linked to the complex of BTL_1474 [argT]/BTL_419 [argT]/BTL_4883 [argT] + BTL_1462 [hisQ]/BTL_2804 [hisQ]/BTL_4180 [hisQ] + BTL_1463 [hisM]/BTL_2805 [hisM]/BTL_4179 [hisM] + hisP/BTL_2806 [hisP]/BTL_4178 [hisP] (relation type not given).
- L-Glutamine is linked to the complex of BTL_5103 [glnQ] + BTL_5104 [glnP] + BTL_5105 [glnH] (relation type not given).
- L-Histidine is linked to the complex of hisP/BTL_2806 [hisP]/BTL_4178 [hisP] + BTL_1462 [hisQ]/BTL_2804 [hisQ]/BTL_4180 [hisQ] + BTL_1463 [hisM]/BTL_2805 [hisM]/BTL_4179 [hisM] + BTL_2803 [hisJ] (relation type not given).
- Taurine is linked to the complex of BTL_3591 [tauB] + BTL_3592 [tauC] + tauA (relation type not given).
- Alkanesulfonate is linked to the complex of BTL_2175 [ssuB]/BTL_333 [ssuB] + BTL_2176 [ssuC]/BTL_332 [ssuC] + BTL_334 [ssuA]/BTL_4237 [ssuA] (relation type not given).
- L-Glutamate/L-Aspartate is linked to the complex of BTL_922 [gltL] + BTL_920 [gltJ] + BTL_921 [gltK] + gltI (relation type not given).
- Fe3+ is linked to the complex of BTL_2506 [afuC]/BTL_4489 [afuC] + BTL_2505 [afuB]/BTL_4488 [afuB] + BTL_2504 [afuA]/BTL_4487 [afuA] (relation type not given).
- Molybdate is linked to the complex of BTL_5709 [modC] + modB + modA/BTL_1103 [modA] (relation type not given).
- L-Cystine is linked to the complex of BTL_1218 [tcyC] + BTL_1219 [tcyB]/BTL_2188 [tcyB] + BTL_1220 [tcyA]/BTL_2187 [tcyA] (relation type not given).
- Putrescine is linked to the complex of BTL_1954 [potI]/BTL_4718 [potI] + BTL_1952 [potG]/BTL_4716 [potG] + BTL_1951 [potF]/BTL_4715 [potF] + BTL_1953 [potH]/BTL_4717 [potH] (relation type not given).
- 2-Aminoethylphosphonate is linked to the complex of phnV + phnT + phnS + phnU (relation type not given).
- Maltose/Maltodextrin is linked to BTL_3005 [malK]/BTL_1229 [msmX]/BTL_3903 [msmX] (relation type not given).
- Betaine/Choline/L-Proline is linked to the complex of proV + choW + choX/BTL_3883 [proX]/BTL_4629 [proX] (relation type not given).
- Betaine/Choline/L-Proline is linked to the complex of BTL_2056 [opuA] + BTL_2055 [opuBD]/BTL_2057 [opuBD] + BTL_2054 [opuC] (relation type not given).
- Galactose oligosaccharide/Cyclomaltodextrin/Maltodextrin is linked to BTL_3005 [malK]/BTL_1229 [msmX]/BTL_3903 [msmX] (relation type not given).
- L-Valine/L-Leucine/L-Isoleucine is linked to the complex of livF group (livF, BTL_2320 [livF], BTL_2913 [livF], BTL_323 [livF], BTL_384 [livF], BTL_392 [livF]) + BTL_2321 [livG] group (BTL_2321 [livG], BTL_391 [livG], BTL_2914 [livG], BTL_322 [livG], BTL_383 [livG], BTL_4606 [livG]) + BTL_2915 [livM] group (BTL_2915 [livM], BTL_321 [livM], BTL_387 [livM], BTL_4607 [livM]) + BTL_2322 [livH] group (BTL_2322 [livH], BTL_2916 [livH], BTL_320 [livH], BTL_386 [livH], BTL_390 [livH], BTL_4608 [livH]) + braC group (braC, BTL_1452 [livK], BTL_2584 [livK], BTL_319 [livK], BTL_385 [livK], BTL_388 [livK], BTL_389 [livK], BTL_413 [livK], BTL_4310 [livK], BTL_4358 [livK], BTL_507 [livK]) (relation type not given).
- Melibiose/Raffinose/Isomaltotriose is linked to BTL_1229 [msmX]/BTL_3903 [msmX] (relation type not given).
- Mannitol/D-Sorbitol is linked to the complex of BTL_3005 [malK]/BTL_1229 [msmX]/BTL_3903 [msmX] + BTL_3007 [smoG] + BTL_3008 [smoF] + BTL_3009 [smoE] (relation type not given).
- D-Methionine is linked to the complex of BTL_1343 [metN] + BTL_1344 [metI] + BTL_1345 [metQ] group (BTL_1345 [metQ], BTL_3286 [metQ], BTL_4841 [metQ], BTL_4886 [metQ]) (relation type not given).
- Urea is linked to the complex of urtE + urtD + urtC + urtB + BTL_1177 [urtA] (relation type not given).
- Sucrose/Maltose/alpha,alpha-Trehalose is linked to BTL_1229 [msmX]/BTL_3903 [msmX] (relation type not given).
- Oligopeptide is linked to the complex of BTL_4966 [oppF] + BTL_4967 [oppD] + BTL_4968 [oppC] + BTL_4969 [oppB] + oppA (relation type not given).
- Dipeptide/Heme/5-Aminolevulinate is linked to the complex of BTL_152 [dppF] + BTL_153 [dppD] + BTL_154 [dppC] + BTL_155 [dppB] + BTL_156 [dppA]/BTL_9 [dppA] (relation type not given).
- alpha,alpha-Trehalose/Maltose is linked to BTL_3005 [malK] (relation type not given).
- Glutathione is linked to the complex of nikE + gsiD + gsiC + BTL_3842 [gsiB] (relation type not given).
- Cellobiose is linked to BTL_1229 [msmX]/BTL_3903 [msmX] (relation type not given).
- alpha-1,5-L-Arabinobiose/alpha-1,5-L-Arabinotriose/alpha-1,5-L-Arabinotetraose is linked to BTL_1229 [msmX]/BTL_3903 [msmX] (relation type not given).
- Chitobiose is linked to BTL_1229 [msmX]/BTL_3903 [msmX] (relation type not given).
- Phospholipid is linked to the complex of BTL_3351 [mlaF]/BTL_643 [mlaF] + BTL_3352 [mlaE]/BTL_644 [mlaE] + BTL_5083 [mlaC]/BTL_647 [mlaC] + BTL_3350 [mlaD]/BTL_645 [mlaD] + BTL_648 [mlaB] (relation type not given).
- D-Glucose/D-Mannose is linked to the complex of BTL_1229 [msmX]/BTL_3903 [msmX] + BTL_1228 [gtsC] + BTL_1227 [gtsB] + BTL_1226 [gtsA] (relation type not given).
- L-Arabinose is linked to the complex of ccmA/araG + BTL_4388 [araH]/BTL_877 [araH] + BTL_4390 [araF]/BTL_875 [araF] (relation type not given).
- D-Xylose is linked to the complex of xylG + BTL_2012 [xylH] + xylF (relation type not given).
- AI-2/D-Ribose/D-Xylose is linked to the complex of ccmA/BTL_2113 [rbsA]/BTL_5326 [rbsA] + BTL_2112 [rbsC]/BTL_2150 [rbsC]/BTL_5325 [rbsC] + BTL_2114 [rbsB] group (BTL_2114 [rbsB], BTL_2152 [rbsB], BTL_4370 [rbsB], BTL_5324 [rbsB]) (relation type not given).
- D-Galactofuranose is linked to the complex of ytfQ + ccmA + BTL_2015 [ytfT]/BTL_2016 [ytfT] (relation type not given).
- sn-Glycerol 3-phosphate is linked to the complex of ugpC + BTL_629 [ugpE] + BTL_628 [ugpA] + BTL_627 [ugpB] (relation type not given).

## Genes
- BTL_33: sulfate ABC transporter, sulfate-binding family protein [K02048]
- BTL_2157: sulfate ABC transporter, sulfate-binding family protein [K23163]
- cysT (BTL_2156): sulfate ABC transporter, permease protein CysT [K02046]
- cysW (BTL_2155): sulfate ABC transporter, permease protein CysW [K02047]
- cysA (BTL_2154): sulfate ABC transporter, ATP-binding family protein [K02045; EC 7.3.2.3]
- tauA (BTL_3590): taurine ABC transporter, periplasmic binding protein [K15551]
- BTL_3592: binding--dependent transport system inner membrane component family protein [K15552]
- BTL_3591: ABC transporter family protein [K10831; EC 7.6.2.7]
- BTL_334: bacterial extracellular solute-binding s, 3 family protein [K15553]
- BTL_4237: ABC transporter, substrate-binding , aliphatic sulfonates family protein [K15553]
- BTL_2176: binding--dependent transport system inner membrane component family protein [K15554]
- BTL_332: binding--dependent transport system inner membrane component family protein [K15554]
- BTL_2175: ABC transporter family protein [K15555; EC 7.6.2.14]
- BTL_333: ABC transporter family protein [K15555; EC 7.6.2.14]
- BTL_1103: bacterial extracellular solute-binding family protein [K02020]
- modA (BTL_5711): molybdate ABC transporter, periplasmic molybdate-binding protein [K02020]
- modB (BTL_5710): molybdate ABC transporter, permease protein [K02018]
- BTL_5709: ABC transporter family protein [K02017; EC 7.3.2.5]
- BTL_2504: bacterial extracellular solute-binding family protein [K02012]
- BTL_4487: bacterial extracellular solute-binding family protein [K02012]
- BTL_2505: binding--dependent transport system inner membrane component family protein [K02011]
- BTL_4488: binding--dependent transport system inner membrane component family protein [K02011]
- BTL_2506: ABC transporter family protein [K02010; EC 7.2.2.7]
- BTL_4489: ABC transporter family protein [K02010; EC 7.2.2.7]
- BTL_1951: bacterial extracellular solute-binding family protein [K11073]
- BTL_4715: bacterial extracellular solute-binding family protein [K11073]
- BTL_1954: binding--dependent transport system inner membrane component family protein [K11074]
- BTL_4718: binding--dependent transport system inner membrane component family protein [K11074]
- BTL_1953: binding--dependent transport system inner membrane component family protein [K11075]
- BTL_4717: binding--dependent transport system inner membrane component family protein [K11075]
- BTL_1952: polyamine ABC transporter, ATP-binding family protein [K11076; EC 7.6.2.16]
- BTL_4716: polyamine ABC transporter, ATP-binding family protein [K11076; EC 7.6.2.16]
- phnS (BTL_4810): 2-aminoethylphosphonate ABC transporter, 2-aminoethylphosphonate binding protein [K11081]
- phnV (BTL_4807): 2-aminoethylphosphonate ABC transport system, membrane component PhnV [K11082]
- phnU (BTL_4808): 2-aminoethylphosphonate ABC transporter, permease protein [K11083]
- phnT (BTL_4809): 2-aminoethylphosphonate ABC transport system, ATP-binding component PhnT [K11084]
- choX (BTL_3764): choline ABC transporter, periplasmic binding family protein [K02002]
- BTL_3883: substrate binding domain of ABC-type glycine betaine transport system family protein [K02002]
- choX (BTL_4619): choline ABC transporter, periplasmic binding family protein [K02002]
- choX (BTL_4624): choline ABC transporter, periplasmic binding family protein [K02002]
- BTL_4629: substrate binding domain of ABC-type glycine betaine transport system family protein [K02002]
- choW (BTL_3762): choline ABC transporter, permease protein [K02001]
- proV (BTL_3761): glycine betaine/L-proline transport ATP binding subunit [K02000; EC 7.6.2.9]
- BTL_2054: substrate binding domain of ABC-type glycine betaine transport system family protein [K05845]
- BTL_2055: putative osmoprotectant uptake system permease protein yehY [K05846]
- BTL_2057: binding--dependent transport system inner membrane component family protein [K05846]
- BTL_2056: ABC transporter family protein [K05847; EC 7.6.2.9]
- BTL_3005: ABC transporter family protein [K10111; EC 7.5.2.-]
- BTL_1229: ABC transporter family protein [K10112; EC 7.5.2.-]
- BTL_3903: ABC transporter family protein [K10112; EC 7.5.2.-]
- BTL_3009: bacterial extracellular solute-binding family protein [K10227]
- BTL_3008: binding--dependent transport system inner membrane component family protein [K10228]
- BTL_3007: binding--dependent transport system inner membrane component family protein [K10229]
- BTL_5083: putative signal peptide protein [K07323]
- BTL_647: putative signal peptide protein [K07323]
- BTL_3350: mce related family protein [K02067]
- BTL_645: mce related family protein [K02067]
- BTL_3352: hypothetical protein [K02066]
- BTL_644: hypothetical protein [K02066]
- BTL_648: STAS domain protein [K07122]
- BTL_3351: ABC transporter family protein [K02065]
- BTL_643: ABC transporter family protein [K02065]
- BTL_1226: putative sugar-binding periplasmic protein [K17315]
- BTL_1227: binding--dependent transport system inner membrane component family protein [K17316]
- BTL_1228: binding--dependent transport system inner membrane component family protein [K17317]
- BTL_2114: periplasmic binding s and sugar binding domain of LacI family protein [K10439]
- BTL_2152: periplasmic binding s and sugar binding domain of LacI family protein [K10439]
- BTL_4370: periplasmic binding s and sugar binding domain of LacI family protein [K10439]
- BTL_5324: periplasmic binding s and sugar binding domain of LacI family protein [K10439]
- BTL_2112: branched-chain amino acid transport system / permease component family protein [K10440]
- BTL_2150: branched-chain amino acid transport system / permease component family protein [K10440]
- BTL_5325: branched-chain amino acid transport system / permease component family protein [K10440]
- BTL_2113: ABC transporter family protein [K10441; EC 7.5.2.7]
- ccmA (BTL_2151): heme ABC exporter, ATP-binding protein CcmA [K10441; EC 7.5.2.7]
- BTL_5326: ABC transporter family protein [K10441; EC 7.5.2.7]
- BTL_4390: periplasmic binding s and sugar binding domain of LacI family protein [K10537]
- BTL_875: periplasmic binding s and sugar binding domain of LacI family protein [K10537]
- BTL_4388: branched-chain amino acid transport system / permease component family protein [K10538]
- BTL_877: branched-chain amino acid transport system / permease component family protein [K10538]
- ccmA (BTL_4389): heme ABC exporter, ATP-binding protein CcmA [K10539; EC 7.5.2.12]
- araG (BTL_876): arabinose import ATP-binding protein AraG [K10539; EC 7.5.2.12]
- ytfQ (BTL_2013): ABC transporter periplasmic-binding protein ytfQ [K23508]
- BTL_2015: branched-chain amino acid transport system / permease component family protein [K23509]
- BTL_2016: branched-chain amino acid transport system / permease component family protein [K23509]
- ccmA (BTL_2014): heme ABC exporter, ATP-binding protein CcmA [K10820; EC 7.5.2.9]
- xylF (BTL_2010): D-xylose ABC transporter, D-xylose-binding protein [K10543]
- BTL_2012: branched-chain amino acid transport system / permease component family protein [K10544]
- xylG (BTL_2011): D-xylose ABC transporter, ATP-binding protein [K10545; EC 7.5.2.10]
- BTL_627: bacterial extracellular solute-binding family protein [K05813]
- BTL_628: binding--dependent transport system inner membrane component family protein [K05814]
- BTL_629: binding--dependent transport system inner membrane component family protein [K05815]
- ugpC (BTL_630): sn-glycerol-3-phosphate import ATP-binding protein UgpC [K05816; EC 7.6.2.10]
- pstS (BTL_2422): phosphate ABC transporter, phosphate-binding protein PstS [K02040]
- pstC (BTL_2421): phosphate ABC transporter, permease protein PstC [K02037]
- pstA (BTL_2420): phosphate ABC transporter, permease protein PstA [K02038]
- pstB (BTL_2419): phosphate ABC transporter, ATP-binding protein [K02036; EC 7.3.2.1]
- BTL_1474: lysine-arginine-ornithine-binding periplasmic family protein [K10013]
- BTL_419: bacterial extracellular solute-binding s, 3 family protein [K10013]
- BTL_4883: lysine-arginine-ornithine-binding periplasmic family protein [K10013]
- BTL_1463: amino ABC transporter, permease , 3-TM region, His/Glu/Gln/Arg/opine family domain protein [K10015]
- BTL_2805: amino ABC transporter, permease , 3-TM region, His/Glu/Gln/Arg/opine family domain protein [K10015]
- BTL_4179: amino ABC transporter, permease , 3-TM region, His/Glu/Gln/Arg/opine family domain protein [K10015]
- BTL_1462: amino ABC transporter, permease , 3-TM region, His/Glu/Gln/Arg/opine family domain protein [K10016]
- BTL_2804: amino ABC transporter, permease , 3-TM region, His/Glu/Gln/Arg/opine family domain protein [K10016]
- BTL_4180: amino ABC transporter, permease , 3-TM region, His/Glu/Gln/Arg/opine family domain protein [K10016]
- hisP (BTL_1464): histidine transport ATP-binding protein HisP [K10017; EC 7.4.2.1]
- BTL_2806: ABC transporter family protein [K10017; EC 7.4.2.1]
- BTL_4178: ABC transporter family protein [K10017; EC 7.4.2.1]
- BTL_2803: lysine-arginine-ornithine-binding periplasmic family protein [K10014]
- BTL_5105: bacterial extracellular solute-binding s, 3 family protein [K10036]
- BTL_5104: amino ABC transporter, permease , 3-TM region, His/Glu/Gln/Arg/opine family domain protein [K10037]
- BTL_5103: ABC transporter family protein [K10038; EC 7.4.2.1]
- gltI (BTL_4418): glutamate/aspartate periplasmic-binding protein [K10001]
- gltI (BTL_919): glutamate/aspartate periplasmic-binding protein [K10001]
- BTL_921: amino ABC transporter, permease , 3-TM region, His/Glu/Gln/Arg/opine family domain protein [K10002]
- BTL_920: amino ABC transporter, permease , 3-TM region, His/Glu/Gln/Arg/opine family domain protein [K10003]
- BTL_922: ABC transporter family protein [K10004; EC 7.4.2.1]
- BTL_1220: bacterial extracellular solute-binding s, 3 family protein [K02424]
- BTL_2187: bacterial extracellular solute-binding s, 3 family protein [K02424]
- BTL_1219: amino ABC transporter, permease , 3-TM region, His/Glu/Gln/Arg/opine family domain protein [K10009]
- BTL_2188: amino ABC transporter, permease , 3-TM region, His/Glu/Gln/Arg/opine family domain protein [K10009]
- BTL_1218: ABC transporter family protein [K10010; EC 7.4.2.1]
- BTL_1452: receptor ligand binding region family protein [K01999]
- BTL_2584: periplasmic binding domain protein [K01999]
- BTL_319: periplasmic binding domain protein [K01999]
- BTL_385: branched-chain amino acid ABC transporter, periplasmic branched-chain amino acid-binding protein [K01999]
- BTL_388: hypothetical protein [K01999]
- BTL_389: periplasmic binding domain protein [K01999]
- BTL_413: receptor ligand binding region family protein [K01999]
- BTL_4310: receptor ligand binding region family protein [K01999]
- BTL_4358: receptor ligand binding region family protein [K01999]
- braC (BTL_4609): leucine-, isoleucine-, valine-, threonine-, and alanine-binding protein [K01999]
- BTL_507: receptor ligand binding region family protein [K01999]
- BTL_2322: branched-chain amino acid transport system / permease component family protein [K01997]
- BTL_2916: branched-chain amino acid transport system / permease component family protein [K01997]
- BTL_320: branched-chain amino acid transport system / permease component family protein [K01997]
- BTL_386: branched-chain amino acid transport system / permease component family protein [K01997]
- BTL_390: branched-chain amino acid transport system / permease component family protein [K01997]
- BTL_4608: branched-chain amino acid transport system / permease component family protein [K01997]
- BTL_2321: branched-chain amino acid transport system / permease component family protein [K01995]
- BTL_2915: branched-chain amino acid transport system / permease component family protein [K01998]
- BTL_321: branched-chain amino acid transport system / permease component family protein [K01998]
- BTL_387: branched-chain amino acid transport system / permease component family protein [K01998]
- BTL_391: branched-chain amino acid transport system / permease component family protein [K01995]
- BTL_4607: branched-chain amino acid transport system / permease component family protein [K01998]
- BTL_2914: ABC transporter family protein [K01995]
- BTL_322: ABC transporter family protein [K01995]
- BTL_383: ABC transporter family protein [K01995]
- BTL_4606: ABC transporter family protein [K01995]
- BTL_2320: ABC transporter family protein [K01996]
- BTL_2913: ABC transporter family protein [K01996]
- BTL_323: ABC transporter family protein [K01996]
- BTL_384: ABC transporter family protein [K01996]
- BTL_392: ABC transporter family protein [K01996]
- livF (BTL_4605): high-affinity branched-chain amino acid transport ATP-binding protein LivF [K01996]
- BTL_1345: lipo, YaeC family protein [K02073]
- BTL_3286: lipo, YaeC family protein [K02073]
- BTL_4841: NLPA lipofamily protein [K02073]
- BTL_4886: lipo, YaeC family protein [K02073]
- BTL_1344: binding--dependent transport system inner membrane component family protein [K02072]
- BTL_1343: ABC transporter family protein [K02071]
- BTL_1177: periplasmic binding domain protein [K11959]
- urtB (BTL_1176): urea ABC transporter, permease protein UrtB [K11960]
- urtC (BTL_1175): urea ABC transporter, permease protein UrtC [K11961]
- urtD (BTL_1174): urea ABC transporter, ATP-binding protein UrtD [K11962]
- urtE (BTL_1173): urea ABC transporter, ATP-binding protein UrtE [K11963]
- oppA (BTL_4970): periplasmic oligopeptide-binding protein [K15580]
- BTL_4969: binding--dependent transport system inner membrane component family protein [K15581]
- BTL_4968: binding--dependent transport system inner membrane component family protein [K15582]
- BTL_4967: oligopeptide/dipeptide ABC transporter, ATP-binding , C-terminal domain protein [K15583]
- BTL_4966: oligopeptide/dipeptide ABC transporter, ATP-binding , C-terminal domain protein [K10823]
- BTL_156: bacterial extracellular solute-binding s, 5 Middle family protein [K12368]
- BTL_9: bacterial extracellular solute-binding s, 5 Middle family protein [K12368]
- BTL_155: binding--dependent transport system inner membrane component family protein [K12369]
- BTL_154: binding--dependent transport system inner membrane component family protein [K12370]
- BTL_153: oligopeptide/dipeptide ABC transporter, ATP-binding , C-terminal domain protein [K12371]
- BTL_152: oligopeptide/dipeptide ABC transporter, ATP-binding , C-terminal domain protein [K12372]
- BTL_3842: bacterial extracellular solute-binding s, 5 Middle family protein [K13889]
- gsiC (BTL_3843): glutathione transport system permease protein gsiC [K13890]
- gsiD (BTL_3844): glutathione transport system permease protein gsiD [K13891]
- nikE (BTL_3841): nickel import ATP-binding protein NikE [K13892]
- BTL_1663: bacterial extracellular solute-binding s, 5 Middle family protein [K13893]
